Nitrogen metabolism in Vibrio parahaemolyticus v110
Subsystem of AGORA2 Vibrio parahaemolyticus v110, a genome-scale metabolic model of Vibrio parahaemolyticus v110, version 2.01. It holds 4 reactions and 4 genes.

1. NADH:hydroxylamine oxidoreductase
   H2O + NAD+ + Ammonium <-> 2 H+ + Hydroxylamine + NADH  (cytosol)
   Genes: I605_RS0114145 or WP_023623984.1

2. nitric oxide dioxygenase, EC 1.14.12.17
   NADH + 2 Nitric oxide + 2 O2 -> H+ + NAD+ + 2 Nitrate  (cytosol)
   Genes: I605_RS0101300

3. nitrate reductase NADPH, EC 1.7.1.3
   H+ + NADPH + Nitrate -> H2O + NADP+ + Nitrite  (cytosol)
   Genes: I605_RS0109645

4. nitric oxide dioxygenase, EC 1.14.12.17
   NADPH + 2 Nitric oxide + 2 O2 -> H+ + NADP+ + 2 Nitrate  (cytosol)
   Genes: I605_RS0101300

Genes: I605_RS0114145, WP_023623984.1, I605_RS0101300, I605_RS0109645